One subsystem of Path2Models BMID000000142333, a genome-scale metabolic model of Lactobacillus delbrueckii subsp. bulgaricus (strain 2038): 13 reactions and 11 genes.
The model assigns no subsystems; reactions are grouped by the KEGG pathway of their KEGG reaction, so a group may be only a fragment of its pathway. Arrows are two-way because the pipeline did not curate directions.

1. acetyl-CoA:acetoacetyl-CoA C-acetyltransferase (thioester-hydrolysing, carboxymethyl-forming), EC 2.3.3.10, 4.1.3.5
   H(+) + CoA + (3S)-3-hydroxy-3-methylglutaryl-CoA(5-) <=> acetoacetyl-CoA(4-) + H2O + acetyl-CoA(4-)  (intracellular)
   Genes: LBU_0750

2. Acetyl-CoA:acetyl-CoA C-acetyltransferase, EC 2.3.1.16, 2.3.1.9
   CoA + acetoacetyl-CoA(4-) <=> 2 acetyl-CoA(4-)  (intracellular)
   Genes: LBU_0748

3. 1-Deoxy-D-xylulose-5-phosphate pyruvate-lyase (carboxylating), EC 2.2.1.7
   H(+) + pyruvate + D-glyceraldehyde 3-phosphate <=> CO(2) + 1-deoxy-D-xylulose 5-phosphate(2-)  (intracellular)
   Genes: LBU_1424 or LBU_1425

4. ATP:(R)-5-diphosphomevalonate carboxy-lyase (adding ATP; isopentenyl-diphosphate-forming), EC 4.1.1.33
   H(+) + CO(2) + ADP + Isopentenyl diphosphate + phosphate <=> ATP + (R)-Mevalonate-5-diphosphate  (intracellular)
   Genes: LBU_0848

5. ATP:(R)-5-phosphomevalonate phosphotransferase, EC 2.7.4.2
   (R)-Mevalonate-5-diphosphate + ADP <=> H(+) + ATP + (R)-5-phosphonatomevalonate(3-)  (intracellular)
   Genes: LBU_0847

6. ATP:(R)-mevalonate 5-phosphotransferase, EC 2.7.1.36
   H(+) + (R)-5-phosphonatomevalonate(3-) + ADP <=> ATP + (R)-mevalonate  (intracellular)
   Genes: LBU_0849

7. (R)-Mevalonate:NAD+ oxidoreductase (CoA-acetylating), EC 1.1.1.88
   2 H(+) + 2 NADH(2-) + (3S)-3-hydroxy-3-methylglutaryl-CoA(5-) <=> CoA + (R)-mevalonate + 2 NAD(+)  (intracellular)
   Genes: LBU_0749

8. (R)-Mevalonate:NADP+ oxidoreductase (CoA acylating), EC 1.1.1.34
   2 H(+) + (3S)-3-hydroxy-3-methylglutaryl-CoA(5-) + 2 NADPH <=> CoA + (R)-mevalonate + 2 NADP(+)  (intracellular)
   Genes: LBU_0749

9. Isopentenyl-diphosphate delta3-delta2-isomerase, EC 5.3.3.2
   Dimethylallyl diphosphate <=> Isopentenyl diphosphate  (intracellular)
   Genes: LBU_0846

10. GPPSYN-RXN, EC 2.5.1.1, 2.5.1.10, 2.5.1.29
   Dimethylallyl diphosphate + Isopentenyl diphosphate <=> Geranyl diphosphate + diphosphate(3-)  (intracellular)
   Genes: LBU_1218

11. Geranyl-diphosphate:isopentenyl-diphosphate geranyltrans-transferase, EC 2.5.1.1, 2.5.1.10, 2.5.1.29
   Geranyl diphosphate + Isopentenyl diphosphate <=> diphosphate(3-) + Farnesyl diphosphate  (intracellular)
   Genes: LBU_1218

12. (2E,6E)-farnesyl-diphosphate:isopentenyl-diphosphate cistransferase (adding 8 isopentenyl units), EC 2.5.1.31
   Farnesyl diphosphate + 8 Isopentenyl diphosphate <=> 8 diphosphate(3-) + Undecaprenyl diphosphate  (intracellular)
   Genes: LBU_1150

13. trans,trans-Farnesyl-diphosphate:isopentenyl-diphosphate farnesyltranstransferase, EC 2.5.1.29
   Farnesyl diphosphate + Isopentenyl diphosphate <=> diphosphate(3-) + Geranylgeranyl diphosphate  (intracellular)
   Genes: LBU_1218

Subsystem: Terpenoid backbone biosynthesis